Cell wall biosynthesis in Pseudomonas aeruginosa
Subsystem of Pseudomonas_aeruginosa_KBase_DEMETER (hzauzqy/Exogenous-Nutrients), a genome-scale metabolic model of Pseudomonas aeruginosa. It holds 42 reactions and 33 genes.

1. N-Acetyl-D-glucosamine(anhydrous)N-Acetylmuramyl-tripeptide amidase
   N-Acetyl-D-glucosamine(anhydrous)N-Acetylmuramyl-tripeptide + H2O -> L-alanine-D-glutamate-meso-2,6-diaminoheptanedioate + N-Acetyl-D-glucosamine(anhydrous)N-Acetylmuramic acid  (cytosol)
   Genes: Pseudomonas_paraeruginosa_ATCC_9027.fna_assembly.RAST.CDS.5865 or Pseudomonas_paraeruginosa_ATCC_9027.fna_assembly.RAST.CDS.4812 or Pseudomonas_paraeruginosa_ATCC_9027.fna_assembly.RAST.CDS.5097 or Pseudomonas_paraeruginosa_ATCC_9027.fna_assembly.RAST.CDS.4812 or Pseudomonas_paraeruginosa_ATCC_9027.fna_assembly.RAST.CDS.4758 or Pseudomonas_paraeruginosa_ATCC_9027.fna_assembly.RAST.CDS.1298 or Pseudomonas_paraeruginosa_ATCC_9027.fna_assembly.RAST.CDS.1340

2. apolipoprotein N-acyltransferase (phosphatidylethanolamine, periplasm)
   applipoprotein + phosphatidylethanolamine (dihexadecanoyl, n-C16:0) <-> 2-Acyl-sn-glycero-3-phosphoethanolamine (n-C16:0) + H+ + Lipoprotein  (cytosol)
   Genes: Pseudomonas_paraeruginosa_ATCC_9027.fna_assembly.RAST.CDS.3803 or Pseudomonas_paraeruginosa_ATCC_9027.fna_assembly.RAST.CDS.1713

3. apolipoprotein N-acyltransferase (phosphatidylglycerol, periplasm)
   applipoprotein + Phosphatidylglycerol (dihexadecanoyl, n-C16:0) <-> 2-Acyl-sn-glycero-3-phosphoglycerol (n-C16:0) + H+ + Lipoprotein  (cytosol)
   Genes: Pseudomonas_paraeruginosa_ATCC_9027.fna_assembly.RAST.CDS.3803 or Pseudomonas_paraeruginosa_ATCC_9027.fna_assembly.RAST.CDS.1713

4. anhydrous-N-Acetylmuramyl-tripeptide amidase
   1,6-anhydrous-N-Acetylmuramyl-tripeptide + H2O -> L-alanine-D-glutamate-meso-2,6-diaminoheptanedioate + 1,6-anhydrous-N-Acetylmuramate  (cytosol)
   Genes: Pseudomonas_paraeruginosa_ATCC_9027.fna_assembly.RAST.CDS.5865 or Pseudomonas_paraeruginosa_ATCC_9027.fna_assembly.RAST.CDS.4812 or Pseudomonas_paraeruginosa_ATCC_9027.fna_assembly.RAST.CDS.4812 or Pseudomonas_paraeruginosa_ATCC_9027.fna_assembly.RAST.CDS.5097 or Pseudomonas_paraeruginosa_ATCC_9027.fna_assembly.RAST.CDS.1340 or Pseudomonas_paraeruginosa_ATCC_9027.fna_assembly.RAST.CDS.1298 or Pseudomonas_paraeruginosa_ATCC_9027.fna_assembly.RAST.CDS.4758

5. 1,6-anhydrous-N-Acetylmuramate kinase
   1,6-anhydrous-N-Acetylmuramate + ATP + H2O -> N-acetylmuramate 6-phosphate + ADP + H+  (cytosol)
   Genes: Pseudomonas_paraeruginosa_ATCC_9027.fna_assembly.RAST.CDS.5539

6. anhydrous-N-Acetylmuramyl-tetrapeptide amidase
   1,6-anhydrous-N-Acetylmuramyl-tetrapeptide + H2O -> L-alanine-D-glutamate-meso-2,6-diaminoheptanedioate-D-alanine + 1,6-anhydrous-N-Acetylmuramate  (cytosol)
   Genes: Pseudomonas_paraeruginosa_ATCC_9027.fna_assembly.RAST.CDS.5865 or Pseudomonas_paraeruginosa_ATCC_9027.fna_assembly.RAST.CDS.4812 or Pseudomonas_paraeruginosa_ATCC_9027.fna_assembly.RAST.CDS.4758 or Pseudomonas_paraeruginosa_ATCC_9027.fna_assembly.RAST.CDS.1298 or Pseudomonas_paraeruginosa_ATCC_9027.fna_assembly.RAST.CDS.1340 or Pseudomonas_paraeruginosa_ATCC_9027.fna_assembly.RAST.CDS.5097 or Pseudomonas_paraeruginosa_ATCC_9027.fna_assembly.RAST.CDS.4812

7. UDP-N-acetylmuramate:L-alanyl-gamma-D-glutamyl-meso-diaminopimelate-D-alanine ligase
   L-alanine-D-glutamate-meso-2,6-diaminoheptanedioate-D-alanine + ATP + UDP-N-acetylmuramate -> ADP + H+ + phosphate + UDP-N-acetylmuramoyl-L-alanyl-D-gamma-glutamyl-meso-2,6-diaminopimelate-D-alanine  (cytosol)
   Genes: Pseudomonas_paraeruginosa_ATCC_9027.fna_assembly.RAST.CDS.1679

8. UDP-N-acetylmuramoyl-L-alanyl-D-gamma-glutamyl-meso-2,6-diaminopimelate-D-alanine L,D-carboxypeptidase
   H2O + UDP-N-acetylmuramoyl-L-alanyl-D-gamma-glutamyl-meso-2,6-diaminopimelate-D-alanine -> D-alanine + UDP-N-acetylmuramoyl-L-alanyl-D-gamma-glutamyl-meso-2,6-diaminopimelate  (cytosol)
   Genes: Pseudomonas_paraeruginosa_ATCC_9027.fna_assembly.RAST.CDS.909

9. murein D,D-carboxypeptidase (murein5px4p) (periplasm)
   H2O + two disacharide linked murein units, pentapeptide crosslinked tetrapeptide (A2pm->D-ala) (middle of chain) <-> D-alanine + two disacharide linked murein units, tetrapeptide corsslinked tetrapeptide (A2pm->D-ala) (middle of chain)  (cytosol)
   Genes: Pseudomonas_paraeruginosa_ATCC_9027.fna_assembly.RAST.CDS.4070 or Pseudomonas_paraeruginosa_ATCC_9027.fna_assembly.RAST.CDS.1700

10. murein D,D-carboxypeptidase (murein5p4p) (periplasm)
   H2O + two linked disacharide pentapeptide and tetrapeptide murein units (uncrosslinked, middle of chain) <-> D-alanine + two linked disacharide tetrapeptide murein units (uncrosslinked, middle of chain)  (cytosol)
   Genes: Pseudomonas_paraeruginosa_ATCC_9027.fna_assembly.RAST.CDS.1700 or Pseudomonas_paraeruginosa_ATCC_9027.fna_assembly.RAST.CDS.4070

11. UDP-N-acetylmuramoyl-L-alanyl-D-glutamyl-meso-2,6-diaminopimeloyl-D-alanyl-D-alanine synthetase, EC 6.3.2.10
   D-Alanyl-D-alanine + ATP + UDP-N-acetylmuramoyl-L-alanyl-D-gamma-glutamyl-meso-2,6-diaminopimelate -> ADP + H+ + phosphate + UDP-N-acetylmuramoyl-L-alanyl-D-glutamyl-meso-2,6-diaminopimeloyl-D-alanyl-D-alanine  (cytosol)
   Genes: Pseudomonas_paraeruginosa_ATCC_9027.fna_assembly.RAST.CDS.5974

12. phospho-N-acetylmuramoyl-pentapeptide-transferase (meso-2,6-diaminopimelate), EC 2.7.8.13
   Undecaprenyl phosphate + UDP-N-acetylmuramoyl-L-alanyl-D-glutamyl-meso-2,6-diaminopimeloyl-D-alanyl-D-alanine -> Undecaprenyl-diphospho-N-acetylmuramoyl-L-alanyl-D-glutamyl-meso-2,6-diaminopimeloyl-D-alanyl-D-alanine + UMP  (cytosol)
   Genes: Pseudomonas_paraeruginosa_ATCC_9027.fna_assembly.RAST.CDS.5975

13. UDP-N-acetylglucosamine-N-acetylmuramyl-(pentapeptide)pyrophosphoryl-undecaprenol N-acetylglucosamine transferase, EC 2.4.1.227
   UDP-N-acetyl-alpha-D-glucosamine(2-) + Undecaprenyl-diphospho-N-acetylmuramoyl-L-alanyl-D-glutamyl-meso-2,6-diaminopimeloyl-D-alanyl-D-alanine -> H+ + Undecaprenyl-diphospho-N-acetylmuramoyl-(N-acetylglucosamine)-L-ala-D-glu-meso-2,6-diaminopimeloyl-D-ala-D-ala + UDP  (cytosol)
   Genes: Pseudomonas_paraeruginosa_ATCC_9027.fna_assembly.RAST.CDS.5978

14. glutamine synthetase (uaagmda), EC 6.3.1.2
   ATP + Ammonium + Undecaprenyl-diphospho-N-acetylmuramoyl-(N-acetylglucosamine)-L-ala-D-glu-meso-2,6-diaminopimeloyl-D-ala-D-ala -> ADP + H+ + phosphate + Undecaprenyl-diphospho-N-acetylmuramoyl-(N-acetylglucosamine)-L-alanyl-D-glutaminyl-meso-2,6-diaminopimeloyl-D-alanyl-D-alanine  (cytosol)
   Genes: Pseudomonas_paraeruginosa_ATCC_9027.fna_assembly.RAST.CDS.1077

15. Peptidoglycan subunit synthesis
   Peptidoglycan polymer (n-1 subunits) + H+ + Undecaprenyl-diphospho-N-acetylmuramoyl-(N-acetylglucosamine)-L-ala-D-glu-meso-2,6-diaminopimeloyl-D-ala-D-ala -> Peptidoglycan polymer (n subunits) + CO2 + Undecaprenyl diphosphate  (cytosol)
   Genes: Pseudomonas_paraeruginosa_ATCC_9027.fna_assembly.RAST.CDS.1007 or Pseudomonas_paraeruginosa_ATCC_9027.fna_assembly.RAST.CDS.2511

16. undecaprenyl-diphosphatase
   H2O + Undecaprenyl diphosphate -> H+ + phosphate + Undecaprenyl phosphate  (cytosol)
   Genes: Pseudomonas_paraeruginosa_ATCC_9027.fna_assembly.RAST.CDS.2894

17. UDP-N-acetylglucosamine:undecaprenylphosphate N-acetylglucosamine -1-phosphate transferase
   UDP-N-acetyl-alpha-D-glucosamine(2-) + Undecaprenyl phosphate -> UMP + Undecaprenyl diphospho N-acetyl-glucosamine  (cytosol)
   Genes: Pseudomonas_paraeruginosa_ATCC_9027.fna_assembly.RAST.CDS.4168

18. phospho-N-acetylmuramoyl-pentapeptide-transferase (gamma-glutamate), EC 2.7.8.13
   UDP-N-acetylmuramoyl-L-alanyl-gamma-D-glutamyl-L-lysyl-D-alanyl-D-alanine + Undecaprenyl phosphate -> Undecaprenyl-diphospho-N-acetylmuramoyl-L-alanyl-gamma-D-glutamyl-L-lysyl-D-alanyl-D-alanine + UMP  (cytosol)
   Genes: Pseudomonas_paraeruginosa_ATCC_9027.fna_assembly.RAST.CDS.5975

19. UDP-N-acetylglucosamine-N-acetylmuramyl-(pentapeptide)pyrophosphoryl-undecaprenol N-acetylglucosamine transferase, EC 2.4.1.227
   Undecaprenyl-diphospho-N-acetylmuramoyl-L-alanyl-gamma-D-glutamyl-L-lysyl-D-alanyl-D-alanine + UDP-N-acetyl-alpha-D-glucosamine(2-) -> H+ + Undecaprenyl-diphospho-N-acetylmuramoyl-(N-acetylglucosamine)-L-alanyl-gamma-D-glutamyl-L-lysyl-D-alanyl-D-alanine + UDP  (cytosol)
   Genes: Pseudomonas_paraeruginosa_ATCC_9027.fna_assembly.RAST.CDS.5978

20. glutamine synthetase (uaaGgla), EC 6.3.1.2, 6.3.5.-
   ATP + Ammonium + Undecaprenyl-diphospho-N-acetylmuramoyl-(N-acetylglucosamine)-L-alanyl-gamma-D-glutamyl-L-lysyl-D-alanyl-D-alanine -> ADP + H+ + phosphate + Undecaprenyl-diphospho-N-acetylmuramoyl-(N-acetylglucosamine)-L-alanyl-D-isoglutaminyl-L-lysyl-D-alanyl-D-alanine  (cytosol)
   Genes: Pseudomonas_paraeruginosa_ATCC_9027.fna_assembly.RAST.CDS.1077

21. Ethanolamine ammonia-lyase, EC 4.3.1.7
   Ethanolamine -> Acetaldehyde + Ammonium  (cytosol)
   Genes: Pseudomonas_paraeruginosa_ATCC_9027.fna_assembly.RAST.CDS.1503 or Pseudomonas_paraeruginosa_ATCC_9027.fna_assembly.RAST.CDS.1504

22. glucosamine-1-phosphate N-acetyltransferase, EC 2.3.1.157, 2.3.1.4
   Acetyl-CoA + D-Glucosamine 1-phosphate -> N-Acetyl-D-glucosamine 1-phosphate + CoA + H+  (cytosol)
   Genes: Pseudomonas_paraeruginosa_ATCC_9027.fna_assembly.RAST.CDS.4740 and Pseudomonas_paraeruginosa_ATCC_9027.fna_assembly.RAST.CDS.4740

23. glutamine synthetase (uaaAgld), EC 6.3.1.2
   ATP + Ammonium + Undecaprenyl-diphospho-N-acetylmuramoyl-(N-acetylglucosamine)-L-alanyl-D-glutamyl-L-lysyl-D-alanyl-D-alanine -> ADP + H+ + phosphate + Undecaprenyl-diphospho-N-acetylmuramoyl-(N-acetylglucosamine)-L-alanyl-D-glutaminyl-L-lysyl-D-alanyl-D-alanine  (cytosol)
   Genes: Pseudomonas_paraeruginosa_ATCC_9027.fna_assembly.RAST.CDS.1077

24. Hexadecanoyl(palmitoyl)-glycerol-3-phosphate O-acyltransferase
   Glycerol 3-phosphate + fa6coa,Iso-C16:0 CoA Isohexadecanoyl-CoA <-> 1-hexadecanoyl-sn-glycerol 3-phosphate + CoA  (cytosol)
   Genes: Pseudomonas_paraeruginosa_ATCC_9027.fna_assembly.RAST.CDS.4433

25. murein D,D-endopeptidase (murein4px4px4p) (periplasm)
   H2O + three disacharide linked murein units (tetrapeptide crosslinked tetrapeptide (A2pm->D-ala) & tetrapeptide corsslinked tetrapepti... <Preview truncated at 128 characters> <-> three disacharide linked murein units (tetrapeptide crosslinked tetrapeptide (A2pm->D-ala), one uncrosslinked tetrapaptide) (mid... <Preview truncated at 128 characters>  (cytosol)
   Genes: Pseudomonas_paraeruginosa_ATCC_9027.fna_assembly.RAST.CDS.1700 or Pseudomonas_paraeruginosa_ATCC_9027.fna_assembly.RAST.CDS.4070

26. phosphoglucosamine mutase, EC 5.4.2.10
   D-Glucosamine 1-phosphate <-> D-Glucosamine 6-phosphate  (cytosol)
   Genes: Pseudomonas_paraeruginosa_ATCC_9027.fna_assembly.RAST.CDS.2563

27. Stearoyl-glycerol-3-phosphate O-acyltransferase
   Glycerol 3-phosphate + Stearoyl-CoA (n-C18:0CoA) -> 1-octadecanoyl-sn-glycerol 3-phosphate + CoA  (cytosol)
   Genes: Pseudomonas_paraeruginosa_ATCC_9027.fna_assembly.RAST.CDS.4433

28. Tetradecanoyl-CoA(myristoyl)-glycerol-3-phosphate O-acyltransferase
   Glycerol 3-phosphate + Tetradecanoyl-CoA (n-C14:0CoA) <-> 1-tetradecanoyl-sn-glycerol 3-phosphate + CoA  (cytosol)
   Genes: Pseudomonas_paraeruginosa_ATCC_9027.fna_assembly.RAST.CDS.4433

29. DTDP-4-Dehydrorhamnose 3, 5-Epimerase, EC 5.1.3.13
   dTDP-4-dehydro-6-deoxy-alpha-D-glucose(2-) -> dTDP-4-dehydro-6-deoxy-L-mannose(2-)  (cytosol)
   Genes: Pseudomonas_paraeruginosa_ATCC_9027.fna_assembly.RAST.CDS.944

30. dTDP-6-deoxy-L-mannose:NADP+ 4-oxidoreductase
   GDP-L-rhamnose + NADP+ <-> GDP-4-oxo-L-rhamnose + H+ + NADPH  (cytosol)
   Genes: Pseudomonas_paraeruginosa_ATCC_9027.fna_assembly.RAST.CDS.946 or Pseudomonas_paraeruginosa_ATCC_9027.fna_assembly.RAST.CDS.1460

31. myristoyl-lipoteichoic acid synthesis (n=24), linked, N-acetylglucosamine substituted
   Myristoyllipoteichoic acid (n=24), linked, unsubstituted + 24 UDP-N-acetyl-alpha-D-glucosamine(2-) <-> 24 H+ + Myristoyllipoteichoic acid (n=24), linked, N-acetyl-D-glucosamine + 24 UDP  (cytosol)
   Genes: Pseudomonas_paraeruginosa_ATCC_9027.fna_assembly.RAST.CDS.4168

32. palmitoyl-lipoteichoic acid synthesis (n=24), linked, N-acetylglucosamine substituted
   Palmitoyllipoteichoic acid (n=24), linked, unsubstituted + 24 UDP-N-acetyl-alpha-D-glucosamine(2-) <-> 24 H+ + Palmitoyllipoteichoic acid (n=24), linked, N-acetyl-D-glucosamine + 24 UDP  (cytosol)
   Genes: Pseudomonas_paraeruginosa_ATCC_9027.fna_assembly.RAST.CDS.4168

33. stearoyl-lipoteichoic acid synthesis (n=24), linked, N-acetylglucosamine substituted
   Stearoyllipoteichoic acid (n=24), linked, unsubstituted + 24 UDP-N-acetyl-alpha-D-glucosamine(2-) <-> 24 H+ + Stearoyllipoteichoic acid (n=24), linked, N-acetyl-D-glucosamine + 24 UDP  (cytosol)
   Genes: Pseudomonas_paraeruginosa_ATCC_9027.fna_assembly.RAST.CDS.4168

34. anteisopentadecanoyl-lipoteichoic acid synthesis (n=24), linked, N-acetylglucosamine substituted
   Anteisopentadecanoyllipoteichoic acid (n=24), linked, unsubstituted + 24 UDP-N-acetyl-alpha-D-glucosamine(2-) <-> Anteisopentadecanoyllipoteichoic acid (n=24), linked, N-acetyl-D-glucosamine + 24 H+ + 24 UDP  (cytosol)
   Genes: Pseudomonas_paraeruginosa_ATCC_9027.fna_assembly.RAST.CDS.4168

35. isotetradecanoyl-lipoteichoic acid synthesis (n=24), linked, N-acetylglucosamine substituted
   Isotetradecanoyllipoteichoic acid (n=24), linked, unsubstituted + 24 UDP-N-acetyl-alpha-D-glucosamine(2-) <-> 24 H+ + Isotetradecanoyllipoteichoic acid (n=24), linked, N-acetyl-D-glucosamine + 24 UDP  (cytosol)
   Genes: Pseudomonas_paraeruginosa_ATCC_9027.fna_assembly.RAST.CDS.4168

36. isopentadecanoyl-lipoteichoic acid synthesis (n=24), linked, N-acetylglucosamine substituted
   Isopentadecanoyllipoteichoic acid (n=24), linked, unsubstituted + 24 UDP-N-acetyl-alpha-D-glucosamine(2-) <-> 24 H+ + Isopentadecanoyllipoteichoic acid (n=24), linked, N-acetyl-D-glucosamine + 24 UDP  (cytosol)
   Genes: Pseudomonas_paraeruginosa_ATCC_9027.fna_assembly.RAST.CDS.4168

37. isohexadecanoyl-lipoteichoic acid synthesis (n=24), linked, N-acetylglucosamine substituted
   Isohexadecanoyllipoteichoic acid (n=24), linked, unsubstituted + 24 UDP-N-acetyl-alpha-D-glucosamine(2-) <-> 24 H+ + Isohexadecanoyllipoteichoic acid (n=24), linked, N-acetyl-D-glucosamine + 24 UDP  (cytosol)
   Genes: Pseudomonas_paraeruginosa_ATCC_9027.fna_assembly.RAST.CDS.4168

38. UDP-N-acetylmuramoyl-L-alanyl-D-glutamyl-L-lysine:alanyl-D-alanine
   D-Alanyl-D-alanine + ATP + UDP-N-acetylmuramoyl-L-alanyl-gamma-D-glutamyl-L-lysine <-> ADP + H+ + phosphate + UDP-N-acetylmuramoyl-L-alanyl-gamma-D-glutamyl-L-lysyl-D-alanyl-D-alanine  (cytosol)
   Genes: Pseudomonas_paraeruginosa_ATCC_9027.fna_assembly.RAST.CDS.5974

39. UDP-N-acetylenolpyruvoylglucosamine reductase, EC 1.3.1.98
   H+ + NADPH + UDP-N-acetyl-3-O-(1-carboxyvinyl)-D-glucosamine -> NADP+ + UDP-N-acetylmuramate  (cytosol)
   Genes: Pseudomonas_paraeruginosa_ATCC_9027.fna_assembly.RAST.CDS.3979

40. UDP-N-acetylmuramoyl-L-alanine synthetase, EC 6.3.2.8
   L-alanine + ATP + UDP-N-acetylmuramate -> ADP + H+ + phosphate + UDP-N-acetylmuramoyl-L-alanine  (cytosol)
   Genes: Pseudomonas_paraeruginosa_ATCC_9027.fna_assembly.RAST.CDS.5979

41. UDP-N-acetylmuramoyl-L-alanyl-D-glutamate synthetase, EC 6.3.2.9
   ATP + D-Glutamate + UDP-N-acetylmuramoyl-L-alanine -> ADP + H+ + phosphate + UDP-N-acetylmuramoyl-L-alanyl-D-glutamate  (cytosol)
   Genes: Pseudomonas_paraeruginosa_ATCC_9027.fna_assembly.RAST.CDS.5976

42. UDP-N-acetylmuramoyl-L-alanyl-D-glutamyl-meso-2,6-diaminopimelate synthetase, EC 6.3.2.13
   meso-2,6-Diaminoheptanedioate + ATP + UDP-N-acetylmuramoyl-L-alanyl-D-glutamate -> ADP + H+ + phosphate + UDP-N-acetylmuramoyl-L-alanyl-D-gamma-glutamyl-meso-2,6-diaminopimelate  (cytosol)
   Genes: Pseudomonas_paraeruginosa_ATCC_9027.fna_assembly.RAST.CDS.5973